Pyruvate metabolism in Chlamydia trachomatis IU824
Subsystem of 1260222.3 (emmamglass/PATHGENN), a genome-scale metabolic model of Chlamydia trachomatis IU824. It holds 3 reactions and 4 genes.
The model file names no subsystems; reactions are grouped by the subsystem or pathway that their identifiers have in BiGG, VMH, KEGG or MetaCyc, so a group may be only a fragment of its pathway.
Identifiers like cthi:THC_1368 are KEGG genes, often of other species, which seem to stand in for this genome's matching genes.

- (R)-S-Lactoylglutathione + H2O ⇌ GSH + D-Lactate + H+ in the cytosol. Glyoxalase Ii (EC 3.1.2.6), encoded by cthi:THC_1368 or bfx:BC359_10275.
- NAD + D-Lactate ⇌ NADH + Pyruvate + H+ in the cytosol. D-Lactate Dehydrogenase (EC 1.1.1.28), encoded by mkn:MKAN_03965.
- NTP + Pyruvate ⇌ NDP + Phosphoenolpyruvate + H+ in the cytosol. NTP:pyruvate O2-phosphotransferase (EC 2.7.1.40), encoded by ctrd:SOTOND1_00350.